A KEGG organism pathway
Organism: Cedecea neteri ND14a (Prokaryotes > Bacteria > Enterobacteria > Cedecea)
Genes are placed on KEGG's reference pathway by orthology. The organism may not use every step.

Reaction sequence 1
Step 1: beta-D-Glucose 6-phosphate => D-Glucono-1,5-lactone 6-phosphate. beta-D-Glucose 6-phosphate + NADP+ <=> D-Glucono-1,5-lactone 6-phosphate + NADPH + H+ (R02736, EC 1.1.1.363, 1.1.1.49). Catalysed by glucose-6-phosphate 1-dehydrogenase: LH86_18020. Alternatively: beta-D-Glucose 6-phosphate + NAD+ <=> D-Glucono-1,5-lactone 6-phosphate + NADH + H+ (R10907, EC 1.1.1.363). Catalysed by glucose-6-phosphate 1-dehydrogenase: LH86_18020.
Step 2: D-Glucono-1,5-lactone 6-phosphate => 6-Phospho-D-gluconate. D-Glucono-1,5-lactone 6-phosphate + H2O <=> 6-Phospho-D-gluconate (R02035, EC 3.1.1.31). Catalysed by 6-phosphogluconolactonase: LH86_07345, LH86_11295.
Step 3: 6-Phospho-D-gluconate => D-Ribulose 5-phosphate. 6-Phospho-D-gluconate + NADP+ <=> D-Ribulose 5-phosphate + CO2 + NADPH + H+ (R01528, EC 1.1.1.44). Catalysed by 6-phosphogluconate dehydrogenase: LH86_19185. Alternatively: 6-Phospho-D-gluconate + NAD+ <=> D-Ribulose 5-phosphate + CO2 + NADH + H+ (R10221, EC 1.1.1.343). Catalysed by 6-phosphogluconate dehydrogenase: LH86_19185.
Step 4: D-Ribulose 5-phosphate <=> D-Xylulose 5-phosphate (R01529, EC 5.1.3.1). Catalysed by ribulose-phosphate 3-epimerase: LH86_03680.
Step 5: From the product of step 3: D-Ribulose 5-phosphate <=> D-Ribose 5-phosphate. D-Ribose 5-phosphate <=> D-Ribulose 5-phosphate (R01056, EC 5.3.1.6). Catalysed by ribose 5-phosphate isomerase A: LH86_01740; ribose 5-phosphate isomerase B: LH86_06920.
Step 6: D-Ribose 5-phosphate + D-Xylulose 5-phosphate <=> Sedoheptulose 7-phosphate + D-Glyceraldehyde 3-phosphate. Sedoheptulose 7-phosphate + D-Glyceraldehyde 3-phosphate <=> D-Ribose 5-phosphate + D-Xylulose 5-phosphate (R01641, EC 2.2.1.1). Catalysed by transketolase: LH86_01805, LH86_20250, LH86_20255, LH86_20920.
Step 7: Sedoheptulose 7-phosphate + D-Glyceraldehyde 3-phosphate <=> D-Erythrose 4-phosphate + D-Fructose 6-phosphate (R08575, EC 2.2.1.2). Catalysed by transaldolase: LH86_08715, LH86_20915.
Step 8: D-Erythrose 4-phosphate + D-Xylulose 5-phosphate <=> D-Fructose 6-phosphate + D-Glyceraldehyde 3-phosphate. D-Fructose 6-phosphate + D-Glyceraldehyde 3-phosphate <=> D-Erythrose 4-phosphate + D-Xylulose 5-phosphate (R01067, EC 2.2.1.1). Catalysed by transketolase: LH86_01805, LH86_20250, LH86_20255, LH86_20920.
Step 9: D-Fructose 6-phosphate <=> alpha-D-Glucose 6-phosphate. alpha-D-Glucose 6-phosphate <=> D-Fructose 6-phosphate (R13199, EC 5.3.1.9). Catalysed by glucose-6-phosphate isomerase: pgi (LH86_06550).
Step 10: alpha-D-Glucose 6-phosphate <=> beta-D-Glucose 6-phosphate (R02739, EC 5.3.1.9). Catalysed by glucose-6-phosphate isomerase: pgi.

Reaction sequence 2
Step 1: alpha-D-Glucose => alpha-D-Glucose 6-phosphate. ATP + alpha-D-Glucose <=> ADP + alpha-D-Glucose 6-phosphate (R01786, EC 2.7.1.2). Catalysed by glucokinase: glk (LH86_20700).
Step 2: alpha-D-Glucose 6-phosphate <=> D-Fructose 6-phosphate. Reaction R13199 (pgi), as in step 9 of reaction sequence 1.
Step 3: D-Fructose 6-phosphate => D-Fructose 1,6-bisphosphate. ATP + D-Fructose 6-phosphate <=> ADP + D-Fructose 1,6-bisphosphate (R00756, EC 2.7.1.11). Catalysed by 6-phosphofructokinase 1: LH86_05635; 6-phosphofructokinase 2: LH86_13790.
Step 4: D-Fructose 1,6-bisphosphate <=> Glycerone phosphate + D-Glyceraldehyde 3-phosphate (R01068, EC 4.1.2.13). Catalysed by fructose-bisphosphate aldolase, class II: LH86_01790; fructose-bisphosphate aldolase, class I: LH86_19450.
Step 5: Glycerone phosphate <=> D-Glyceraldehyde 3-phosphate. D-Glyceraldehyde 3-phosphate <=> Glycerone phosphate (R01015, EC 5.3.1.1). Catalysed by triosephosphate isomerase (TIM): LH86_05655.
Step 6: D-Glyceraldehyde 3-phosphate <=> 3-Phospho-D-glyceroyl phosphate. D-Glyceraldehyde 3-phosphate + Orthophosphate + NAD+ <=> 3-Phospho-D-glyceroyl phosphate + NADH + H+ (R01061, EC 1.2.1.12). Catalysed by glyceraldehyde 3-phosphate dehydrogenase (phosphorylating): LH86_13580, LH86_17565.
Step 7: 3-Phospho-D-glyceroyl phosphate <=> 3-Phospho-D-glycerate. ATP + 3-Phospho-D-glycerate <=> ADP + 3-Phospho-D-glyceroyl phosphate (R01512, EC 2.7.2.3). Catalysed by phosphoglycerate kinase: LH86_01795.
Step 8: 3-Phospho-D-glycerate <=> 2-Phospho-D-glycerate. 2-Phospho-D-glycerate <=> 3-Phospho-D-glycerate (R01518, EC 5.4.2.11, 5.4.2.12). Catalysed by 2,3-bisphosphoglycerate-dependent phosphoglycerate mutase: gpmA (LH86_11230); 2,3-bisphosphoglycerate-independent phosphoglycerate mutase: LH86_05580; 2,3-bisphosphoglycerate-dependent phosphoglycerate mutase: LH86_08630.
Step 9: 2-Phospho-D-glycerate <=> Phosphoenolpyruvate. 2-Phospho-D-glycerate <=> Phosphoenolpyruvate + H2O (R00658, EC 4.2.1.11). Catalysed by enolase 1/2/3: eno (LH86_01130), LH86_17285.
Step 10: Phosphoenolpyruvate => Pyruvate. ATP + Pyruvate <=> ADP + Phosphoenolpyruvate (R00200, EC 2.7.1.40). Catalysed by pyruvate kinase: LH86_14005, LH86_18030.

Reaction sequence 3
Step 1: Acetyl-CoA + Oxaloacetate <=> Citrate. Citrate + CoA <=> Acetyl-CoA + H2O + Oxaloacetate (R00351, EC 2.3.3.1). Catalysed by citrate synthase: gltA (LH86_11095).
Step 2: Citrate => Isocitrate. Citrate <=> cis-Aconitate + H2O (R01325, EC 4.2.1.3). Catalysed by aconitate hydratase: LH86_16940; aconitate hydratase 2 / 2-methylisocitrate dehydratase: LH86_09135. Then: Isocitrate <=> cis-Aconitate + H2O (R01900, EC 4.2.1.3). Catalysed by aconitate hydratase: LH86_16940; aconitate hydratase 2 / 2-methylisocitrate dehydratase: LH86_09135. Alternatively: Citrate <=> Isocitrate (R01324, EC 4.2.1.3). Catalysed by aconitate hydratase: LH86_16940; aconitate hydratase 2 / 2-methylisocitrate dehydratase: LH86_09135.
Step 3: Isocitrate => 2-Oxoglutarate. Isocitrate + NADP+ <=> Oxalosuccinate + NADPH + H+ (R01899, EC 1.1.1.42). Catalysed by isocitrate dehydrogenase: LH86_13335. Then: Oxalosuccinate <=> 2-Oxoglutarate + CO2 (R00268, EC 1.1.1.42). Catalysed by isocitrate dehydrogenase: LH86_13335. Alternatively: Isocitrate + NADP+ <=> 2-Oxoglutarate + CO2 + NADPH + H+ (R00267, EC 1.1.1.42). Catalysed by isocitrate dehydrogenase: LH86_13335.
Step 4: 2-Oxoglutarate + Enzyme N6-(lipoyl)lysine => [Dihydrolipoyllysine-residue succinyltransferase] S-succinyldihydrolipoyllysine. 2-Oxoglutarate + Thiamin diphosphate <=> 3-Carboxy-1-hydroxypropyl-ThPP + CO2 (R00621, EC 1.2.4.2). Catalysed by 2-oxoglutarate dehydrogenase E1 component: LH86_11120. Then: 3-Carboxy-1-hydroxypropyl-ThPP + Enzyme N6-(lipoyl)lysine <=> [Dihydrolipoyllysine-residue succinyltransferase] S-succinyldihydrolipoyllysine + Thiamin diphosphate (R03316, EC 1.2.4.2). Catalysed by 2-oxoglutarate dehydrogenase E1 component: LH86_11120. Alternatively: 2-Oxoglutarate + Enzyme N6-(lipoyl)lysine <=> [Dihydrolipoyllysine-residue succinyltransferase] S-succinyldihydrolipoyllysine + CO2 (R01700, EC 1.2.4.2). Catalysed by 2-oxoglutarate dehydrogenase E1 component: LH86_11120.
Step 5: [Dihydrolipoyllysine-residue succinyltransferase] S-succinyldihydrolipoyllysine => Succinyl-CoA + Enzyme N6-(dihydrolipoyl)lysine. Succinyl-CoA + Enzyme N6-(dihydrolipoyl)lysine <=> CoA + [Dihydrolipoyllysine-residue succinyltransferase] S-succinyldihydrolipoyllysine (R02570, EC 2.3.1.61). Catalysed by 2-oxoglutarate dehydrogenase E2 component (dihydrolipoamide succinyltransferase): LH86_11125.
Step 6: Enzyme N6-(dihydrolipoyl)lysine => Enzyme N6-(lipoyl)lysine. Enzyme N6-(dihydrolipoyl)lysine + NAD+ <=> Enzyme N6-(lipoyl)lysine + NADH + H+ (R07618, EC 1.8.1.4). Catalysed by dihydrolipoyl dehydrogenase: LH86_09125.
Step 7: Succinyl-CoA <=> Succinate. ATP + Succinate + CoA <=> ADP + Orthophosphate + Succinyl-CoA (R00405, EC 6.2.1.5). Catalysed by succinyl-CoA synthetase alpha subunit: LH86_11135; succinyl-CoA synthetase beta subunit: sucC (LH86_11130).
Step 8: Succinate <=> Fumarate. Quinone + Succinate <=> Hydroquinone + Fumarate (R02164, EC 1.3.5.1). Catalysed by succinate dehydrogenase flavoprotein subunit: sdhA (LH86_11110); succinate dehydrogenase iron-sulfur subunit: sdhB (LH86_11115); succinate dehydrogenase cytochrome b subunit: sdhC (LH86_11100); succinate dehydrogenase membrane anchor subunit: sdhD (LH86_11105); succinate dehydrogenase flavoprotein subunit: LH86_07245; succinate dehydrogenase iron-sulfur subunit: LH86_07240; succinate dehydrogenase subunit C: LH86_07235; succinate dehydrogenase subunit D: LH86_07230.
Step 9: Fumarate <=> (S)-Malate. (S)-Malate <=> Fumarate + H2O (R01082, EC 4.2.1.2). Catalysed by fumarate hydratase, class I: LH86_09885, LH86_14365; fumarate hydratase, class II: fumC (LH86_14370).
Step 10: (S)-Malate => Oxaloacetate. (S)-Malate + NAD+ <=> Oxaloacetate + NADH + H+ (R00342, EC 1.1.1.37). Catalysed by malate dehydrogenase: LH86_03030. Alternatively: (S)-Malate + Quinone <=> Oxaloacetate + Hydroquinone (R00361, EC 1.1.5.4). Catalysed by malate dehydrogenase (quinone): LH86_17570.

Reaction sequence 4
Step 1: Acetyl-CoA + Oxaloacetate <=> Citrate. Reaction R00351 (gltA), as in step 1 of reaction sequence 3.
Step 2: Citrate => cis-Aconitate. Reaction R01325 (LH86_16940, LH86_09135), as in step 2 of reaction sequence 3.
Step 3: cis-Aconitate => Isocitrate. Reaction R01900 (LH86_16940, LH86_09135), as in step 2 of reaction sequence 3.
Step 4: Isocitrate => Glyoxylate. Isocitrate <=> Succinate + Glyoxylate (R00479, EC 4.1.3.1). Catalysed by isocitrate/methylisocitrate lyase: LH86_06470.
Step 5: Acetyl-CoA + Glyoxylate <=> (S)-Malate. (S)-Malate + CoA <=> Acetyl-CoA + H2O + Glyoxylate (R00472, EC 2.3.3.9). Catalysed by malate synthase: LH86_06465.
Step 6: (S)-Malate <=> Oxaloacetate. Reaction R00342 (LH86_03030), as in step 10 of reaction sequence 3.

Reaction sequence 5
Step 1: beta-D-Glucose 6-phosphate => D-Glucono-1,5-lactone 6-phosphate. Reaction R02736 (LH86_18020), as in step 1 of reaction sequence 1.
Step 2: D-Glucono-1,5-lactone 6-phosphate => 6-Phospho-D-gluconate. Reaction R02035 (LH86_07345, LH86_11295), as in step 2 of reaction sequence 1.
Step 3: 6-Phospho-D-gluconate => 2-Dehydro-3-deoxy-6-phospho-D-gluconate. 6-Phospho-D-gluconate <=> 2-Dehydro-3-deoxy-6-phospho-D-gluconate + H2O (R02036, EC 4.2.1.12). Catalysed by phosphogluconate dehydratase: LH86_18015.
Step 4: 2-Dehydro-3-deoxy-6-phospho-D-gluconate <=> D-Glyceraldehyde 3-phosphate + Pyruvate (R05605, EC 4.1.2.14). Catalysed by 2-dehydro-3-deoxyphosphogluconate aldolase / (4S)-4-hydroxy-2-oxoglutarate aldolase: LH86_18010.

Reaction sequence 6
Step 1: Glycine + Lipoylprotein <=> [Protein]-S8-aminomethyldihydrolipoyllysine + CO2 (R03425, EC 1.4.4.2). Catalysed by glycine cleavage system P protein (glycine dehydrogenase): LH86_01690.
Step 2: [Protein]-S8-aminomethyldihydrolipoyllysine + Tetrahydrofolate <=> Dihydrolipoylprotein + 5,10-Methylenetetrahydrofolate + Ammonia (R04125, EC 2.1.2.10). Catalysed by glycine cleavage system T protein (aminomethyltransferase): gcvT (LH86_01700).
Step 3: Dihydrolipoylprotein => Lipoylprotein. Dihydrolipoylprotein + NAD+ <=> Lipoylprotein + NADH + H+ (R03815, EC 1.8.1.4). Catalysed by dihydrolipoyl dehydrogenase: LH86_09125.
Step 4: From the substrate of step 2: Glycine + Tetrahydrofolate => Ammonia + 5,10-Methylenetetrahydrofolate. Glycine + Tetrahydrofolate + NAD+ <=> 5,10-Methylenetetrahydrofolate + Ammonia + CO2 + NADH + H+ (R01221, EC 1.4.1.27). Catalysed by glycine cleavage system P protein (glycine dehydrogenase): LH86_01690; dihydrolipoyl dehydrogenase: LH86_09125; glycine cleavage system T protein (aminomethyltransferase): gcvT; glycine cleavage system H protein: LH86_01695.

Reaction sequence 7
Step 1: 3-Phospho-D-glycerate => 3-Phosphonooxypyruvate. 3-Phospho-D-glycerate + NAD+ <=> 3-Phosphonooxypyruvate + NADH + H+ (R01513, EC 1.1.1.95). Catalysed by D-3-phosphoglycerate dehydrogenase / 2-oxoglutarate reductase: LH86_01735.
Step 2: 3-Phosphonooxypyruvate => O-Phospho-L-serine. O-Phospho-L-serine + 2-Oxoglutarate <=> 3-Phosphonooxypyruvate + L-Glutamate (R04173, EC 2.6.1.52). Catalysed by phosphoserine aminotransferase: LH86_12150.
Step 3: O-Phospho-L-serine => L-Serine. O-Phospho-L-serine + H2O <=> L-Serine + Orthophosphate (R00582, EC 3.1.3.3). Catalysed by phosphoserine phosphatase: serB (LH86_08595).

Reaction sequence 8
Step 1: Pyruvate + Thiamin diphosphate => 2-(alpha-Hydroxyethyl)thiamine diphosphate. Pyruvate + Thiamin diphosphate <=> 2-(alpha-Hydroxyethyl)thiamine diphosphate + CO2 (R00014, EC 1.2.4.1). Catalysed by pyruvate dehydrogenase E1 component: aceE (LH86_09115).
Step 2: 2-(alpha-Hydroxyethyl)thiamine diphosphate + Enzyme N6-(lipoyl)lysine <=> [Dihydrolipoyllysine-residue acetyltransferase] S-acetyldihydrolipoyllysine + Thiamin diphosphate (R03270, EC 1.2.4.1). Catalysed by pyruvate dehydrogenase E1 component: aceE.
Step 3: [Dihydrolipoyllysine-residue acetyltransferase] S-acetyldihydrolipoyllysine => Acetyl-CoA + Enzyme N6-(dihydrolipoyl)lysine. Acetyl-CoA + Enzyme N6-(dihydrolipoyl)lysine <=> CoA + [Dihydrolipoyllysine-residue acetyltransferase] S-acetyldihydrolipoyllysine (R02569, EC 2.3.1.12). Catalysed by pyruvate dehydrogenase E2 component (dihydrolipoyllysine-residue acetyltransferase): aceF (LH86_09120).
  Alternative to steps 1-3: Pyruvate => Acetyl-CoA. Pyruvate + CoA + NAD+ <=> Acetyl-CoA + CO2 + NADH + H+ (R00209, EC 1.2.1.104). Catalysed by pyruvate dehydrogenase E1 component: aceE; dihydrolipoyl dehydrogenase: LH86_09125; pyruvate dehydrogenase E2 component (dihydrolipoyllysine-residue acetyltransferase): aceF. Alternatively: 2 Reduced ferredoxin + Acetyl-CoA + CO2 + 2 H+ <=> 2 Oxidized ferredoxin + Pyruvate + CoA (R01196, EC 1.2.7.1). Catalysed by pyruvate-ferredoxin/flavodoxin oxidoreductase: LH86_15360. Alternatively: Pyruvate + CoA + Oxidized flavodoxin <=> Acetyl-CoA + CO2 + Reduced flavodoxin (R10866, EC 1.2.8.1). Catalysed by pyruvate-ferredoxin/flavodoxin oxidoreductase: LH86_15360.
Step 4: Enzyme N6-(dihydrolipoyl)lysine => Enzyme N6-(lipoyl)lysine. Reaction R07618 (LH86_09125), as in step 6 of reaction sequence 3.

Reaction sequence 9
Step 1: L-Serine => O-Acetyl-L-serine. L-Serine + Acetyl-CoA <=> O-Acetyl-L-serine + CoA (R00586, EC 2.3.1.30). Catalysed by serine O-acetyltransferase: cysE (LH86_05605).
Step 2: O-Acetyl-L-serine + Hydrogen sulfide => L-Cysteine. O-Acetyl-L-serine + Hydrogen sulfide <=> L-Cysteine + Acetate (R00897, EC 2.5.1.47). Catalysed by cysteine synthase: LH86_10385, LH86_20825.

Reaction sequence 10
Step 1: Acetyl-CoA <=> Acetyl phosphate. Acetyl-CoA + Orthophosphate <=> CoA + Acetyl phosphate (R00230, EC 2.3.1.8). Catalysed by phosphate acetyltransferase: LH86_20245.
Step 2: Acetyl phosphate <=> Acetate. ATP + Acetate <=> ADP + Acetyl phosphate (R00315, EC 2.7.2.1). Catalysed by acetate kinase: LH86_20240.

Reaction sequence 11 (genes listed for only part of it)
Step 1: CO2 + D-Ribulose 1,5-bisphosphate => 3-Phospho-D-glycerate. Reaction R00024. No gene is listed for this step.
Step 2: 3-Phospho-D-glycerate <=> 3-Phospho-D-glyceroyl phosphate. Reaction R01512 (LH86_01795), as in step 7 of reaction sequence 2.
Step 3: 3-Phospho-D-glyceroyl phosphate <=> D-Glyceraldehyde 3-phosphate. Reaction R01061 (LH86_13580, LH86_17565), as in step 6 of reaction sequence 2.
Step 4: D-Glyceraldehyde 3-phosphate <=> Glycerone phosphate. Reaction R01015 (LH86_05655), as in step 5 of reaction sequence 2.
Step 5: D-Glyceraldehyde 3-phosphate + Glycerone phosphate <=> D-Fructose 1,6-bisphosphate. Reaction R01068 (LH86_01790, LH86_19450), as in step 4 of reaction sequence 2.
Step 6: D-Fructose 1,6-bisphosphate => D-Fructose 6-phosphate. D-Fructose 1,6-bisphosphate + H2O <=> D-Fructose 6-phosphate + Orthophosphate (R00762, EC 3.1.3.11). Catalysed by fructose-1,6-bisphosphatase II: LH86_05675; fructose-1,6-bisphosphatase I: LH86_07760.
Step 7: D-Fructose 6-phosphate + D-Glyceraldehyde 3-phosphate <=> D-Erythrose 4-phosphate + D-Xylulose 5-phosphate. Reaction R01067 (LH86_01805, LH86_20250, LH86_20255, LH86_20920), as in step 8 of reaction sequence 1.
Step 8: D-Erythrose 4-phosphate + Glycerone phosphate => Sedoheptulose 1,7-bisphosphate. Sedoheptulose 1,7-bisphosphate <=> Glycerone phosphate + D-Erythrose 4-phosphate (R01829, EC 4.1.2.13). Catalysed by fructose-bisphosphate aldolase, class II: LH86_01790; fructose-bisphosphate aldolase, class I: LH86_19450.
Step 9: From the product of step 7: D-Erythrose 4-phosphate + D-Fructose 6-phosphate <=> Sedoheptulose 7-phosphate + D-Glyceraldehyde 3-phosphate. Reaction R08575 (LH86_08715, LH86_20915), as in step 7 of reaction sequence 1.
Step 10: From the product of step 8: Sedoheptulose 1,7-bisphosphate => Sedoheptulose 7-phosphate. Reaction R01845. No gene is listed for this step.
Step 11: Sedoheptulose 7-phosphate + D-Glyceraldehyde 3-phosphate <=> D-Ribose 5-phosphate + D-Xylulose 5-phosphate. Reaction R01641 (LH86_01805, LH86_20250, LH86_20255, LH86_20920), as in step 6 of reaction sequence 1.
Step 12: D-Ribose 5-phosphate <=> D-Ribulose 5-phosphate. Reaction R01056 (LH86_01740, LH86_06920), as in step 5 of reaction sequence 1.
Step 13: From the product of step 11: D-Xylulose 5-phosphate <=> D-Ribulose 5-phosphate. Reaction R01529 (LH86_03680), as in step 4 of reaction sequence 1.
Step 14: D-Ribulose 5-phosphate => D-Ribulose 1,5-bisphosphate. ATP + D-Ribulose 5-phosphate <=> ADP + D-Ribulose 1,5-bisphosphate (R01523, EC 2.7.1.19). Catalysed by phosphoribulokinase: LH86_03555.

Reaction sequence 12 (genes listed for only part of it)
Step 1: Acetyl-CoA <=> Pyruvate. Reaction R01196 (LH86_15360), as in the alternative to steps 1-3 of reaction sequence 8. Alternatively: Reaction R10866 (LH86_15360), as in the alternative to steps 1-3 of reaction sequence 8.
Step 2: Pyruvate => Phosphoenolpyruvate. ATP + Pyruvate + H2O <=> AMP + Phosphoenolpyruvate + Orthophosphate (R00199, EC 2.7.9.2). Catalysed by pyruvate, water dikinase: LH86_13920.
Step 3: Phosphoenolpyruvate => Oxaloacetate. Orthophosphate + Oxaloacetate <=> H2O + Phosphoenolpyruvate + CO2 (R00345, EC 4.1.1.31). Catalysed by phosphoenolpyruvate carboxylase: LH86_05760.
Step 4: Oxaloacetate <=> (S)-Malate. Reaction R00342 (LH86_03030), as in step 10 of reaction sequence 3.
Step 5: (S)-Malate <=> Fumarate. Reaction R01082 (LH86_09885, LH86_14365, fumC), as in step 9 of reaction sequence 3.
Step 6: Fumarate <=> Succinate. Reaction R02164 (sdhA, sdhB, sdhC, sdhD, LH86_07245, LH86_07240, LH86_07235, LH86_07230), as in step 8 of reaction sequence 3.
Step 7: Succinate <=> Succinyl-CoA. Reaction R00405 (LH86_11135, sucC), as in step 7 of reaction sequence 3.
Step 8: Succinyl-CoA <=> 2-Oxoglutarate. Reaction R01197. No gene is listed for this step.
Step 9: 2-Oxoglutarate <=> Isocitrate. Reaction R00267 (LH86_13335), as in step 3 of reaction sequence 3.
Step 10: Isocitrate => cis-Aconitate. Reaction R01900 (LH86_16940, LH86_09135), as in step 2 of reaction sequence 3.
Step 11: cis-Aconitate => Citrate. Reaction R01325 (LH86_16940, LH86_09135), as in step 2 of reaction sequence 3.
Step 12: Citrate => (3S)-Citryl-CoA. Reaction R01322. No gene is listed for this step.
Step 13: (3S)-Citryl-CoA => Oxaloacetate + Acetyl-CoA. Reaction R00354. No gene is listed for this step.

Further reactions
  Acetyl-CoA => Malonyl-CoA. ATP + Acetyl-CoA + HCO3- <=> ADP + Orthophosphate + Malonyl-CoA (R00742, EC 6.4.1.2). Catalysed by acetyl-CoA carboxylase, biotin carboxylase subunit: LH86_03145; acetyl-CoA carboxylase carboxyl transferase subunit alpha: LH86_09405; acetyl-CoA carboxylase carboxyl transferase subunit beta: LH86_20390; acetyl-CoA carboxylase biotin carboxyl carrier protein: LH86_03140.
  3-Hydroxypropionyl-CoA => Propenoyl-CoA. 3-Hydroxypropionyl-CoA <=> Propenoyl-CoA + H2O (R03045, EC 4.2.1.17). Catalysed by 3-hydroxyacyl-CoA dehydrogenase / enoyl-CoA hydratase / 3-hydroxybutyryl-CoA epimerase: fadJ (LH86_20475); 3-hydroxyacyl-CoA dehydrogenase / enoyl-CoA hydratase / 3-hydroxybutyryl-CoA epimerase / enoyl-CoA isomerase: fadB (LH86_06215).
  Crotonoyl-CoA <=> (S)-3-Hydroxybutanoyl-CoA. (S)-3-Hydroxybutanoyl-CoA <=> Crotonoyl-CoA + H2O (R03026, EC 4.2.1.17). Catalysed by 3-hydroxyacyl-CoA dehydrogenase / enoyl-CoA hydratase / 3-hydroxybutyryl-CoA epimerase: fadJ; 3-hydroxyacyl-CoA dehydrogenase / enoyl-CoA hydratase / 3-hydroxybutyryl-CoA epimerase / enoyl-CoA isomerase: fadB.
  (S)-3-Hydroxybutanoyl-CoA <=> Acetoacetyl-CoA. (S)-3-Hydroxybutanoyl-CoA + NAD+ <=> Acetoacetyl-CoA + NADH + H+ (R01975, EC 1.1.1.35). Catalysed by 3-hydroxyacyl-CoA dehydrogenase / enoyl-CoA hydratase / 3-hydroxybutyryl-CoA epimerase: fadJ; 3-hydroxyacyl-CoA dehydrogenase / enoyl-CoA hydratase / 3-hydroxybutyryl-CoA epimerase / enoyl-CoA isomerase: fadB.
  Hydrogen peroxide => Oxygen. 2 Hydrogen peroxide <=> Oxygen + 2 H2O (R00009, EC 1.11.1.6). Catalysed by catalase: LH86_00935, LH86_20085.
  Glycine => L-Serine. 5,10-Methylenetetrahydrofolate + Glycine + H2O <=> Tetrahydrofolate + L-Serine (R00945, EC 2.1.2.1). Catalysed by glycine hydroxymethyltransferase: LH86_21855.
  (S)-Malate <=> Pyruvate. (S)-Malate + NAD+ <=> Pyruvate + CO2 + NADH + H+ (R00214, EC 1.1.1.38). Catalysed by malate dehydrogenase (oxaloacetate-decarboxylating): LH86_16025.
  Acetate => Acetyl-CoA. ATP + Acetate + CoA <=> AMP + Diphosphate + Acetyl-CoA (R00235, EC 6.2.1.1). Catalysed by acetyl-CoA synthetase: LH86_06830.
  CO2 => Formate. CO2 + Hydrogen <=> Formate (R12754, EC 1.17.98.5). Catalysed by formate dehydrogenase (hydrogenase) / hydrogen-dependent carbon dioxide reductase: LH86_05005, LH86_06840, LH86_06845.
  10-Formyltetrahydrofolate => 5,10-Methenyltetrahydrofolate. 5,10-Methenyltetrahydrofolate + H2O <=> 10-Formyltetrahydrofolate + H+ (R01655, EC 3.5.4.9). Catalysed by methylenetetrahydrofolate dehydrogenase (NADP+) / methenyltetrahydrofolate cyclohydrolase: LH86_10675.
  5,10-Methenyltetrahydrofolate => 5,10-Methylenetetrahydrofolate. 5,10-Methylenetetrahydrofolate + NADP+ <=> 5,10-Methenyltetrahydrofolate + NADPH (R01220, EC 1.5.1.5). Catalysed by methylenetetrahydrofolate dehydrogenase (NADP+) / methenyltetrahydrofolate cyclohydrolase: LH86_10675.
  5,10-Methylenetetrahydrofolate => 5-Methyltetrahydrofolate. 5-Methyltetrahydrofolate + NAD+ <=> 5,10-Methylenetetrahydrofolate + NADH + H+ (R07168, EC 1.5.1.54). Catalysed by methylenetetrahydrofolate reductase (NADH): metF (LH86_05750).
  3-Oxopropanoate => Acetyl-CoA. 3-Oxopropanoate + CoA + NAD+ <=> Acetyl-CoA + CO2 + NADH + H+ (R00705, EC 1.2.1.18, 1.2.1.27). Catalysed by malonate-semialdehyde dehydrogenase (acetylating) / methylmalonate-semialdehyde dehydrogenase: LH86_02030.
  3-Oxopropanoate => Acetyl-CoA. 3-Oxopropanoate + CoA + NADP+ <=> Acetyl-CoA + CO2 + NADPH + H+ (R00706, EC 1.2.1.18). Catalysed by malonate-semialdehyde dehydrogenase (acetylating) / methylmalonate-semialdehyde dehydrogenase: LH86_02030.
  2-Dehydro-3-deoxy-D-gluconate => 2-Dehydro-3-deoxy-6-phospho-D-gluconate. ATP + 2-Dehydro-3-deoxy-D-gluconate <=> ADP + 2-Dehydro-3-deoxy-6-phospho-D-gluconate (R01541, EC 2.7.1.45). Catalysed by 2-dehydro-3-deoxygluconokinase: LH86_04715, LH86_04870.
  Oxaloacetate => Phosphoenolpyruvate. ATP + Oxaloacetate <=> ADP + Phosphoenolpyruvate + CO2 (R00341, EC 4.1.1.49). Catalysed by phosphoenolpyruvate carboxykinase (ATP): LH86_03770.
  (S)-Malate <=> Pyruvate + CO2. (S)-Malate + NADP+ <=> Pyruvate + CO2 + NADPH + H+ (R00216, EC 1.1.1.40). Catalysed by malate dehydrogenase (oxaloacetate-decarboxylating)(NADP+): LH86_20910.
  (Z)-But-2-ene-1,2,3-tricarboxylate <=> (2S,3R)-3-Hydroxybutane-1,2,3-tricarboxylate. (2S,3R)-3-Hydroxybutane-1,2,3-tricarboxylate <=> (Z)-But-2-ene-1,2,3-tricarboxylate + H2O (R04425, EC 4.2.1.99). Catalysed by aconitate hydratase 2 / 2-methylisocitrate dehydratase: LH86_09135; aconitate hydratase A / 2-methylisocitrate dehydratase: LH86_16940.
  (S)-3-Hydroxybutanoyl-CoA <=> Acetoacetyl-CoA. (S)-3-Hydroxybutanoyl-CoA + NADP+ <=> Acetoacetyl-CoA + NADPH + H+ (R01976, EC 1.1.1.157). Catalysed by 3-hydroxybutyryl-CoA dehydrogenase: LH86_15480, LH86_17510.
  2-Oxoglutarate => Succinyl-CoA. 2-Oxoglutarate + CoA + NAD+ <=> Succinyl-CoA + CO2 + NADH + H+ (R08549, EC 1.2.1.105). Catalysed by 2-oxoglutarate dehydrogenase E1 component: LH86_11120; dihydrolipoyl dehydrogenase: LH86_09125; 2-oxoglutarate dehydrogenase E2 component (dihydrolipoamide succinyltransferase): LH86_11125.
  alpha-D-Glucose 6-phosphate <=> beta-D-Fructose 6-phosphate (R02740, EC 5.3.1.9). Catalysed by glucose-6-phosphate isomerase: pgi.
  L-Serine => Ammonia + Pyruvate. L-Serine <=> Pyruvate + Ammonia (R00220, EC 4.3.1.17, 4.3.1.19). Catalysed by L-serine dehydratase: LH86_01215, LH86_17765; threonine dehydratase: LH86_01780, LH86_05890.
  Ammonia => Carbamoyl phosphate. ATP + Ammonia + HCO3- <=> ADP + Carbamoyl phosphate + H2O (R00150, EC 2.7.2.2). Catalysed by carbamate kinase: LH86_02575.
  Formate => CO2. Formate + NAD+ <=> H+ + CO2 + NADH (R00519, EC 1.17.1.9). Catalysed by formate dehydrogenase major subunit: LH86_04360, LH86_04365; formate dehydrogenase iron-sulfur subunit: LH86_04370; formate dehydrogenase subunit gamma: LH86_04375.
  D-Gluconic acid => 6-Phospho-D-gluconate. ATP + D-Gluconic acid <=> ADP + 6-Phospho-D-gluconate (R01737, EC 2.7.1.12). Catalysed by gluconokinase: gntK (LH86_03905).
  Formaldehyde => Formate. S-Formylglutathione + H2O <=> Formate + Glutathione (R00527, EC 3.1.2.12). Catalysed by S-formylglutathione hydrolase: LH86_19770.
  Formaldehyde => Formate. S-(Hydroxymethyl)glutathione + NAD+ <=> S-Formylglutathione + NADH + H+ (R06983, EC 1.1.1.284). Catalysed by S-(hydroxymethyl)glutathione dehydrogenase / alcohol dehydrogenase: LH86_15205.
  Formaldehyde => 5,10-Methylenetetrahydromethanopterin. 5,6,7,8-Tetrahydromethanopterin + Formaldehyde <=> 5,10-Methylenetetrahydromethanopterin + H2O (R08058, EC 4.2.1.147). Catalysed by 5,6,7,8-tetrahydromethanopterin hydro-lyase: LH86_01435.

This pathway is Carbon metabolism - Cedecea neteri ND14a.
KEGG pathway cen01200
Class: Pathway map

Carbon metabolism is the most basic aspect of life. This map presents an overall view of central carbon metabolism, where the number of carbons is shown for each compound denoted by a circle, excluding a cofactor (CoA, CoM, THF, or THMPT) that is replaced by an asterisk. The map contains carbon utilization pathways of glycolysis (map00010), pentose phosphate pathway (map00030), and citrate cycle (map00020), and six known carbon fixation pathways (map00710 and map00720) as well as some pathways of methane metabolism (map00680). The six carbon fixation pathways are: (1) reductive pentose phosphate cycle (Calvin cycle) in plants and cyanobacteria that perform oxygenic photosynthesis, (2) reductive citrate cycle in photosynthetic green sulfur bacteria and some chemolithoautotrophs, (3) 3-hydroxypropionate bi-cycle in photosynthetic green nonsulfur bacteria, two variants of 4-hydroxybutyrate pathways in Crenarchaeota called (4) hydroxypropionate-hydroxybutyrate cycle and (5) dicarboxylate-hydroxybutyrate cycle, and (6) reductive acetyl-CoA pathway in methanogenic bacteria.

Modules complete in this genome
  Serine biosynthesis, glycerate-3P => serine (M00020)
  Cysteine biosynthesis, serine => cysteine (M00021)
  Citrate cycle, first carbon oxidation, oxaloacetate => 2-oxoglutarate (M00010)
  Citrate cycle, second carbon oxidation, 2-oxoglutarate => oxaloacetate (M00011)
  Glyoxylate cycle (M00012)
  Glycolysis, core module involving three-carbon compounds (M00002)
  Pentose phosphate pathway (Pentose phosphate cycle) (M00004)
  Pentose phosphate pathway, oxidative phase, glucose-6P => ribulose-5P (M00006)
  Glycolysis (Embden-Meyerhof pathway), glucose => pyruvate (M00001)
  Pentose phosphate pathway, non-oxidative phase, fructose-6P => ribose-5P (M00007)
  Entner-Doudoroff pathway, glucose-6P => glyceraldehyde-3P + pyruvate (M00008)
  Citrate cycle (TCA cycle, Krebs cycle) (M00009)
  Glycine cleavage system (M00621)
  Phosphate acetyltransferase-acetate kinase pathway, acetyl-CoA => acetate (M00579)
  CAM (Crassulacean acid metabolism), dark (M00168)
  Pyruvate oxidation, pyruvate => acetyl-CoA (M00307)
